Pathway: Ascorbate and aldarate metabolism - Brevundimonas sp. NIBR11
KEGG pathway bren00053
Organism: Brevundimonas sp. NIBR11 (Prokaryotes > Bacteria > Alphaproteobacteria > Brevundimonas)
Derived from the reference map by orthology, which does not show that the pathway is active here.
Only part of this genome's gene assignments is listed here.
Class: Metabolism > Carbohydrate metabolism

## UDP-GlcA/GalA biosynthesis, UDP-Glc => UDP-GlcA => UDP-GalA (module M00999, complete in this genome)
1) UDP-glucose => UDP-glucuronate. UDP-glucose + H2O + 2 NAD+ <=> UDP-glucuronate + 2 NADH + 2 H+ (R00286, EC 1.1.1.22). Catalysed by UDPglucose 6-dehydrogenase: rkpK (KKHFBJBL_02226).
2) UDP-glucuronate <=> UDP-D-galacturonate (R01385, EC 5.1.3.6). Catalysed by UDP-glucuronate 4-epimerase: wbgU (KKHFBJBL_02225).

## Further reactions
L-Gulonate <=> L-Gulono-1,4-lactone. L-Gulono-1,4-lactone + H2O <=> L-Gulonate (R02933, EC 3.1.1.17). Catalysed by gluconolactonase: vgb_2 (KKHFBJBL_00802).
D-Glucarate <=> 5-Dehydro-4-deoxy-D-glucarate. D-Glucarate <=> 5-Dehydro-4-deoxy-D-glucarate + H2O (R02752, EC 4.2.1.40). Catalysed by glucarate dehydratase: gudD (KKHFBJBL_00813).
D-Glucarate <=> 2-Dehydro-3-deoxy-D-glucarate. D-Glucarate <=> 2-Dehydro-3-deoxy-D-glucarate + H2O (R08056, EC 4.2.1.40). Catalysed by glucarate dehydratase: gudD.

## Modules complete in this genome
UDP-GlcA/GalA biosynthesis, UDP-Glc => UDP-GlcA => UDP-GalA (M00999)
